reduced_model (LewisLabUCSD/iCHO3K): Demand
Organism: an organism or community that the file does not name
6 reactions.

Boundary reactions, endoplasmic reticulum, leaves the system: deacylated-(phosphoethanolaminyl-dimannosyl),(phosphoethanolaminyl)-mannosyl-glucosaminyl-acylphosphatidylinositol; deacylated-glycophosphatidylinositol (GPI)-anchored protein; O-phosphonatoethanaminium(1-).
Boundary reactions, Golgi apparatus, leaves the system: disialyl-T antigen; ((N-acetyl-D-glucosaminyl)5-(alpha-D-mannosyl)2-beta-D-mannosyl-diacetylchitobiosyl)-L-asparagine (protein).
Boundary reactions, cytosol, leaves the system: 2-keto-3-deoxy-D-glycero-D-galactononic acid.